Pathway: Sulfur cycle - Peredibacter starrii
KEGG pathway psti01320
Organism: Peredibacter starrii (Prokaryotes > Bacteria > Bdellovibrionota > Peredibacter)
Projected from a reference pathway through KEGG orthologs, so not all of it need apply to this organism.
Class: Pathway map

Reactions:
Hydrogen sulfide => L-Cysteine. O-Acetyl-L-serine + Hydrogen sulfide <=> L-Cysteine + Acetate (R00897, EC 2.5.1.47). Catalysed by cysteine synthase: cysK (SOO65_11275), SOO65_14775.

Modules complete in this genome:
Cysteine biosynthesis, serine => cysteine (M00021)
